Integrated stress response (ISR) signaling pathway - Shewanella sp. LZH-2
KEGG pathway shel04156
Organism: Shewanella sp. LZH-2 (Prokaryotes > Bacteria > other Gammaproteobacteria > Shewanella)
The steps and any description are KEGG's general ones. This genome's genes are matched to them by orthology.
Only part of this genome's gene assignments is listed here.
Class: Cellular Processes > Cell growth and death

## Genes
  dnaK (JM642_15560): molecular chaperone DnaK [K04043]
  groL (JM642_17425): chaperonin GroEL [K04077; EC 5.6.1.7]
  htpG (JM642_11635): molecular chaperone HtpG [K04079]
